KBase model GCF_001941945.1, a genome-scale metabolic model of Roseomonas gilardii: subsystems with one or two reactions
The model file names no subsystems; reactions are grouped by the subsystem or pathway that their identifiers have in BiGG, VMH, KEGG or MetaCyc, so a group may be only a fragment of its pathway.

Biosynthesis of siderophore group nonribosomal peptides
1. Isochorismate pyruvate-hydrolase, EC 3.3.2.1
   H2O + Isochorismate => Pyruvate + 2,3-Dihydroxy-2,3-dihydrobenzoate  (cytosol)
   Genes: RGI145_RS19490 and RGI145_RS14785
2. isochorismate pyruvate-lyase (salicylate-forming), EC 4.2.99.21
   Isochorismate => Pyruvate + SALC  (cytosol)
   Genes: RGI145_RS13265

glycerol-3-phosphate to cytochrome bo oxidase electron transfer
1. sn-glycerol 3-phosphate:ubiquinone-8 oxidoreductase, EC 1.1.5.3, 1.1.99.5
   Glycerol-3-phosphate + Ubiquinone-8 => Glycerone-phosphate + Ubiquinol-8  (cytosol)
   Genes: RGI145_RS17415
2. anaerobic glycerol-3-phosphate dehydrogenase, EC 1.1.5.3, 1.1.99.5
   Glycerol-3-phosphate + 2-Demethylmenaquinone 8 => Glycerone-phosphate + 2-Demethylmenaquinol 8  (cytosol)
   Genes: RGI145_RS17415

superpathway of (Kdo)2-lipid A biosynthesis
1. D-arabinose-5-phosphate aldose-ketose-isomerase, EC 5.3.1.13
   D-Arabinose5-phosphate <=> D-Ribulose5-phosphate  (cytosol)
   Genes: RGI145_RS07240

(aminomethyl)phosphonate degradation
1. diphosphate phosphohydrolase, EC 3.6.1.1
   H2O + PPi => 2 Phosphate + H+  (cytosol)
   Genes: RGI145_RS13660

Cysteine Metabolism
1. O3-acetyl-L-serine:thiosulfate 2-amino-2-carboxyethyltransferase (reducing, L-cysteine-forming), EC 2.5.1.47, 2.5.1.49
   H2S2O3 + O-Acetyl-L-serine + trdrd => Acetate + H+ + Sulfite + L-Cysteine + trdox  (cytosol)
   Genes: RGI145_RS00070 and RGI145_RS06160 and RGI145_RS03965

Taurine and hypotaurine metabolism
1. ATP:acetate phosphotransferase, EC 2.7.2.1, 2.7.2.15
   ATP + Acetate <=> ADP + Acetylphosphate  (cytosol)
   Genes: RGI145_RS18840
2. acetyl-CoA:phosphate acetyltransferase, EC 2.3.1.8
   Phosphate + Acetyl-CoA <=> CoA + Acetylphosphate  (cytosol)
   Genes: RGI145_RS18845

Polycyclic aromatic hydrocarbon degradation
1. 1-hydroxy-2-naphthoate,NADH:oxygen oxidoreductase (2-hydroxylating, decarboxylating), EC 1.14.13.1, 1.14.13.135
   NADH + O2 + 2 H+ + 1-Hydroxy-2-naphthoate => H2O + NAD + CO2 + 1,2-Naphthalenediol  (cytosol)
   Genes: RGI145_RS20995 and RGI145_RS17455

Transport, Vacuolar
1. H2Ot5
   H2O [cytosol] => H2O [extracellular space]
2. GLUt2
   L-Glutamate [extracellular space] + H+ [extracellular space] <=> L-Glutamate [cytosol] + H+ [cytosol]
   Genes: RGI145_RS16905

Purine and Pyrimidine Biosynthesis
1. dihydroorotic acid (menaquinone-8), EC 1.3.3.1
   S-Dihydroorotate + Menaquinone 8 => Orotate + Menaquinol 8  (cytosol)
   Genes: RGI145_RS04990

Methane metabolism
1. D-Fructose-1,6-bisphosphate 1-phosphohydrolase, EC 3.1.3.11
   H2O + D-fructose-1,6-bisphosphate => Phosphate + D-fructose-6-phosphate  (cytosol)
   Genes: RGI145_RS07040
2. D-fructose-1,6-bisphosphate D-glyceraldehyde-3-phosphate-lyase (glycerone-phosphate-forming), EC 4.1.2.13
   D-fructose-1,6-bisphosphate <=> Glycerone-phosphate + Glyceraldehyde3-phosphate  (cytosol)
   Genes: RGI145_RS16705 or RGI145_RS10925

Cyanoamino acid metabolism
1. (5-Glutamyl)-peptide:amino-acid 5-glutamyltransferase, EC 2.3.2.2
   L-Glutamate + L-3-Cyanoalanine <=> H2O + gamma-Glutamyl-beta-cyanoalanine  (cytosol)
   Genes: RGI145_RS23135 and RGI145_RS08095 and RGI145_RS03590 and RGI145_RS12060 and RGI145_RS08230 and RGI145_RS08270 and RGI145_RS06185 and RGI145_RS00915

Vitamin B12 metabolism
1. Precorrin 3A + Oxygen <=> Precorrin 3B
   0.5 O2 + H+ + Precorrin 3A <=> Precorrin 3B  (cytosol)
   Genes: RGI145_RS06920

glycerol degradation I
1. glycerol transport in/out via diffusion reversible
   Glycerol [cytosol] <=> Glycerol [extracellular space]
   Genes: RGI145_RS17420

catechol degradation to beta-ketoadipate
1. 2,5-Dihydro-5-oxofuran-2-acetate lyase (decyclizing), EC 5.5.1.1
   Muconolactone <=> H+ + cis,cis-Muconate  (cytosol)
   Genes: RGI145_RS21010 and RGI145_RS05970
2. 5-oxo-2,5-dihydrofuran-2-acetate delta3-delat2-isomerase, EC 5.3.3.4
   Muconolactone <=> 3-oxoadipate-enol-lactone  (cytosol)
   Genes: RGI145_RS21005

superpathway of phospholipid biosynthesis I (bacteria)
1. acyl-CoA:sn-glycerol-3-phosphate 1-O-acyltransferase, EC 2.3.1.15
   Glycerol-3-phosphate + strcoa => CoA + 1-octadecanoyl-sn-glycerol 3-phosphate  (cytosol)
   Genes: RGI145_RS08820 and RGI145_RS07890

Carbon fixation in photosynthetic organisms
1. Sedoheptulose 1,7-bisphosphate D-glyceraldehyde-3-phosphate-lyase, EC 4.1.2.-, 4.1.2.13
   Sedoheptulose 1,7-bisphosphate <=> Glycerone-phosphate + D-Erythrose4-phosphate  (cytosol)
   Genes: RGI145_RS16705 or RGI145_RS10925
2. D-Fructose 6-phosphate:D-glyceraldehyde-3-phosphate glycolaldehyde transferase, EC 2.2.1.1
   D-fructose-6-phosphate + Glyceraldehyde3-phosphate <=> D-Xylulose5-phosphate + D-Erythrose4-phosphate  (cytosol)
   Genes: RGI145_RS07080 or RGI145_RS22515 or RGI145_RS22520

Peptidoglycan Metabolism
1. Undecaprenyl-diphospho-N-acetylmuramoyl-(N-acetylglucosamine)-, EC 6.3.1.2
   ATP + NH3 + Undecaprenyl-diphospho-N-acetylmuramoyl-(N-acetylglucosamine)-L-alanyl-D-glutamyl-L-lysyl-D-alanyl-D-alanine => ADP + Phosphate + H+ + Undecaprenyl-diphospho-N-acetylmuramoyl-(N-acetylglucosamine)-L-alanyl-D-glutaminyl-L-lysyl-D-alanyl-D-alanine  (cytosol)
   Genes: RGI145_RS06825

Transport, Outer Membrane Porin
1. FE3t4
   fe3 [extracellular space] => fe3 [cytosol]
   Genes: RGI145_RS18780 and RGI145_RS18785
2. Potassium uptake, EC 1.A.1.-.-
   K+ [extracellular space] <=> K+ [cytosol]
   Genes: RGI145_RS07910 and RGI145_RS04105

Transport, periplasmatic
1. Uridine permease
   H+ [extracellular space] + Uridine [extracellular space] <=> H+ [cytosol] + Uridine [cytosol]
   Genes: RGI145_RS01960

Lipoic acid metabolism
1. ATP:lipoate adenylyltransferase, EC 2.7.7.63
   ATP + Lipoate <=> PPi + Lipoyl-AMP  (cytosol)
   Genes: RGI145_RS20335

superoxide radicals degradation
1. Superoxide:superoxide oxidoreductase, EC 1.15.1.1
   2 H+ + 2 O2- => O2 + H2O2  (cytosol)
   Genes: RGI145_RS04925 or RGI145_RS08730

superpathway of chorismate metabolism
1. GTP 7,8-8,9-dihydrolase, EC 3.5.4.16
   H2O + GTP => Formate + H+ + 7,8-Dihydroneopterin 3'-triphosphate  (cytosol)
   Genes: RGI145_RS04865
2. 1,4-dihydroxy-2-naphthoate octaprenyltransferase, EC 2.5.1.74
   1-4-Dihydroxy-2-naphthoate + Farnesylfarnesylgeraniol => CO2 + PPi + 2-Demethylmenaquinol 8  (cytosol)

Citric Acid Cycle
1. fumarate reductase, EC 1.3.99.1
   Fumarate + Menaquinol 8 <=> Succinate + Menaquinone 8  (cytosol)
   Genes: RGI145_RS16175 or (RGI145_RS16165 and RGI145_RS16170) or RGI145_RS16175
2. fumarate reductase, EC 1.3.99.1
   Fumarate + 2-Demethylmenaquinol 8 <=> Succinate + 2-Demethylmenaquinone 8  (cytosol)
   Genes: RGI145_RS16175 or (RGI145_RS16165 and RGI145_RS16170) or RGI145_RS16175

Dioxin degradation
1. salicylate,NADH:oxygen oxidoreductase (1-hydroxylating, decarboxylating), EC 1.14.13.1
   NADH + O2 + 2 H+ + SALC => H2O + NAD + CO2 + Catechol  (cytosol)
   Genes: RGI145_RS20995 and RGI145_RS17455

Oxidoreduction of electron transfer metabolites
1. NADH dehydrogenase (ubiquinone-8 & 3.5 protons), EC 1.6.5.3
   NADH [cytosol] + 4.5 H+ [cytosol] + Ubiquinone-8 [cytosol] <=> NAD [cytosol] + 3.5 H+ [extracellular space] + Ubiquinol-8 [cytosol]
   Genes: RGI145_RS01335 or (RGI145_RS10490 and RGI145_RS10540 and RGI145_RS10535 and RGI145_RS10530 and RGI145_RS10515 and RGI145_RS10510 and RGI145_RS10485 and RGI145_RS10495 and RGI145_RS10505 and RGI145_RS10525 and RGI145_RS10520 and RGI145_RS10550 and RGI145_RS10135 and RGI145_RS10500 and RGI145_RS10545)

rubber biosynthesis
1. Farnesyl diphosphate:Isopentenyl diphosphate farnesyl cistransferase, EC 2.5.1.-
   Isopentenyldiphosphate + Farnesyldiphosphate => PPi + H+ + trans,trans,cis-Geranylgeranyl diphosphate  (cytosol)
   Genes: RGI145_RS10400

Lipid A-core biosynthesis (E. coli K-12)
1. heptosyltransferase I (LPS core synthesis), EC 2.4.-.-
   3 H+ + kdo2-lipid a + ADP-L-glycero-D-manno-heptose => ADP + heptosyl-kdo2-lipidA  (cytosol)
2. heptosyltransferase II (LPS core synthesis), EC 2.-.-.-
   ADP-L-glycero-D-manno-heptose + heptosyl-kdo2-lipidA <=> ADP + heptosyl-heptosyl-kdo2-lipidA  (cytosol)
   Genes: RGI145_RS11815 and RGI145_RS07310

Alanine and Aspartate Metabolism
1. D-Amino acid dehydrogenase, EC 1.4.99.1
   H2O + FAD + H+ + D-Alanine <=> NH3 + Pyruvate + FADH2  (cytosol)
   Genes: RGI145_RS13375 and RGI145_RS21350 and RGI145_RS16565 and RGI145_RS17485 and RGI145_RS15365 and RGI145_RS04060 and RGI145_RS17350 and RGI145_RS02535 and RGI145_RS02715 and RGI145_RS00335

Lipids
1. acyl-CoA dehydrogenase (hexadecanoyl-CoA)
   NADH + H+ + (2E)-Hexadecenoyl-CoA => NAD + Palmitoyl-CoA  (cytosol)
   Genes: RGI145_RS21960

D-Glutamine and D-glutamate metabolism
1. UDP-N-acetylmuramate:L-alanine ligase (ADP-forming), EC 6.3.2.8
   ATP + L-Alanine + UDP-MurNAc => ADP + Phosphate + H+ + UDP-N-acetylmuramoyl-L-alanine  (cytosol)
   Genes: RGI145_RS13465
2. UDP-N-acetylmuramoyl-L-alanine:D-glutamate ligase(ADP-forming), EC 6.3.2.9
   ATP + D-Glutamate + UDP-N-acetylmuramoyl-L-alanine => ADP + Phosphate + H+ + UDP-N-acetylmuramoyl-L-alanyl-D-glutamate  (cytosol)
   Genes: RGI145_RS13450

L-idonate degradation
1. L-Idonate:NADP oxidoreductase, EC 1.1.1.128, 1.1.1.264
   NADP + L-Idonate <=> NADPH + H+ + 5-Dehydrogluconate  (cytosol)
   Genes: RGI145_RS05115
2. L-Idonate:NAD oxidoreductase, EC 1.1.1.264, 1.1.1.366
   NAD + L-Idonate <=> NADH + H+ + 5-Dehydrogluconate  (cytosol)
   Genes: RGI145_RS05115

ATP biosynthesis
1. F(1)-ATPase, EC 3.6.3.14, 7.1.2.2
   ADP [cytosol] + Phosphate [cytosol] + 4 H+ [extracellular space] <=> H2O [cytosol] + ATP [cytosol] + 3 H+ [cytosol]
   Genes: RGI145_RS02605 and RGI145_RS02615 and RGI145_RS02610 and RGI145_RS02625 and RGI145_RS02620 and RGI145_RS14495

adenosylcobalamin biosynthesis II (aerobic)
1. S-adenosyl-L-methionine:uroporphyrinogen-III C-methyltransferase, EC 2.1.1.107
   S-Adenosyl-L-methionine + UroporphyrinogenIII <=> S-Adenosyl-homocysteine + H+ + Precorrin 1  (cytosol)
   Genes: RGI145_RS04735
2. S-adenosyl-L-methionine:precorrin-1 C-methyltransferase, EC 2.1.1.107
   S-Adenosyl-L-methionine + Precorrin 1 <=> S-Adenosyl-homocysteine + Precorrin 2  (cytosol)
   Genes: RGI145_RS04735

superpathway of methylglyoxal degradation
1. D-lactate dehydrogenase, EC 1.1.-.-, 1.1.2.4, 1.1.5.-
   D-Lactate + Ubiquinone-8 => Pyruvate + Ubiquinol-8  (cytosol)
   Genes: RGI145_RS01160

aerobic respiration I (cytochrome c)
1. dihydronicotinamide adenine dinucleotide-coenzyme Q reductase, EC 1.6.5.2, 1.6.5.3, 1.6.5.9
   NADH + H+ + Ubiquinone-8 => NAD + Ubiquinol-8  (cytosol)
   Genes: RGI145_RS10180
2. fumarate reductase complex (i.e. FRD, involved in anaerobic respiration, repressed in aerobic respiration), EC 1.3.5.1, 1.3.99.1
   Succinate + Ubiquinone-8 <=> Fumarate + Ubiquinol-8  (cytosol)
   Genes: RGI145_RS16175 or (RGI145_RS16165 and RGI145_RS16170) or RGI145_RS16175

enterobacterial common antigen biosynthesis
1. UDP-N-acetyl-D-glucosamine:undecaprenyl-phosphate N-acetyl-D-glucosamine phosphotransferase, EC 2.7.8.33
   UDP-N-acetylglucosamine + Undecaprenylphosphate <=> UMP + Undecaprenyl diphospho N-acetyl-glucosamine  (cytosol)
   Genes: RGI145_RS02955

Selenocompound metabolism
1. ATP:selenide, water phosphotransferase, EC 2.7.9.3
   H2O + ATP + Selenide <=> Phosphate + AMP + 2 H+ + Selenophosphate  (cytosol)
   Genes: RGI145_RS21410

Sulfur metabolism
1. FMNH2-dependent monooxygenase (methanesulfonate), EC 1.14.14.34
   O2 + FMNH2 + methanesulfonate => H2O + FMN + Formaldehyde + H+ + Sulfite  (cytosol)
   Genes: RGI145_RS18575 and RGI145_RS20470 and RGI145_RS14065 and RGI145_RS20615
2. hydrogen-sulfide:NADP+ oxidoreductase, EC 1.8.1.2, 1.8.2.2
   3 H2O + 3 NADP + H2S <=> 3 NADPH + 3 H+ + Sulfite  (cytosol)
   Genes: RGI145_RS04745

pyruvate fermentation to hexanol (engineered)
1. trans-2-hexenoyl-CoA  reductase (NAD+), EC 1.3.1.44
   NADH + H+ + (2E)-Hexenoyl-CoA => NAD + Hexanoyl-CoA  (cytosol)
   Genes: RGI145_RS21960

Phosphonate and phosphinate metabolism
1. (2-Aminoethyl)phosphonate:pyruvate aminotransferase, EC 2.6.1.37
   Pyruvate + Ciliatine <=> L-Alanine + Phosphonoacetaldehyde  (cytosol)
   Genes: RGI145_RS09875 and RGI145_RS04375

pyruvate to cytochrome bo oxidase electron transfer
1. pyruvic (cytochrome b1) dehydrogenase, EC 1.2.2.2, 1.2.5.1
   H2O + Pyruvate + Ubiquinone-8 => CO2 + Acetate + Ubiquinol-8  (cytosol)
   Genes: RGI145_RS05370

long-chain fatty acid activation
1. acyl-coenzyme A ligase, EC 6.2.1.3
   ATP + CoA + ocdca => PPi + AMP + H+ + strcoa  (cytosol)
   Genes: RGI145_RS20145 and RGI145_RS20070 and RGI145_RS16485 and RGI145_RS06510 and RGI145_RS00230 and RGI145_RS14535 and RGI145_RS00975
2. acyl-coenzyme A ligase, EC 6.2.1.3
   ATP + CoA + Myristic acid => PPi + AMP + H+ + Myristoyl-CoA  (cytosol)
   Genes: RGI145_RS20145 and RGI145_RS20070 and RGI145_RS16485 and RGI145_RS06510 and RGI145_RS00230 and RGI145_RS14535 and RGI145_RS00975

Methionine and cysteine metabolism
1. O-Succinyl-L-homoserine succinate-lyase (adding cysteine), EC 2.5.1.48
   Succinate + H+ + Cystathionine <=> L-Cysteine + O-Succinyl-L-homoserine  (cytosol)
   Genes: RGI145_RS17620

Valine, leucine, and isoleucine metabolism
1. 3-Hydroxy-2-methylpropanoate:NAD+ oxidoreductase, EC 1.1.1.31
   NAD + 3-Hydroxyisobutyrate <=> NADH + H+ + 3-Oxo-2-methylpropanoate  (cytosol)
   Genes: RGI145_RS00960 and RGI145_RS00845 and RGI145_RS00235

Carbon fixation pathways in prokaryotes
1. Succinate:(acceptor) oxidoreductase, EC 1.3.99.1
   Fumarate + FADH2 => FAD + Succinate + H+  (cytosol)
   Genes: RGI145_RS16165 or RGI145_RS16170 or RGI145_RS16175

superpathway of cytosolic glycolysis (plants), pyruvate dehydrogenase and TCA cycle
1. 2-Oxoglutarate dehydrogenase complex, EC 1.2.1.M9, 1.2.4.2, 1.8.1.4
   NAD + CoA + 2-Oxoglutarate <=> NADH + CO2 + Succinyl-CoA  (cytosol)
   Genes: RGI145_RS16095 or RGI145_RS16045 or RGI145_RS16090

Channel-type facilitator
1. potassium transport out via proton antiport, EC 2.A.37.-.-
   H+ [extracellular space] + K+ [cytosol] <=> H+ [cytosol] + K+ [extracellular space]
   Genes: RGI145_RS19995 or RGI145_RS20000

Carbohydrates and related molecules
1. (R,R)-tartrate carboxy-lyase (D-glycerate-forming), EC 4.1.1.73
   H+ + Tartrate => CO2 + Glycerate  (cytosol)
   Genes: RGI145_RS06460 and RGI145_RS10175

trehalose biosynthesis I
1. UDPglucose:D-glucose-6-phosphate 1-alpha-D-glucosyltransferase, EC 2.4.1.15
   UDP-glucose + D-glucose-6-phosphate <=> UDP + Trehalose 6-phosphate  (cytosol)
   Genes: RGI145_RS11240

Inositol Metabolism
1. rxn03931, EC 3.7.1.-
   H2O + DKDI => H+ + DKH  (cytosol)
   Genes: RGI145_RS22175

Nucleotide Metabolism
1. adenylate kinase (Inorganic triphosphate)
   AMP + Triphosphate <=> ADP + PPi  (cytosol)
   Genes: RGI145_RS13785

arsenic detoxification (mammals)
1. arsenite transporter via uniport
   Arsenite [cytosol] <=> Arsenite [extracellular space]
   Genes: RGI145_RS19855 and RGI145_RS09665

Aminobenzoate degradation
1. 4-Nitrophenyl phosphate phosphohydrolase, EC 3.1.3.1, 3.1.3.2, 3.1.3.41
   H2O + 4-Nitrophenyl phosphate => Phosphate + PNP  (cytosol)
   Genes: RGI145_RS21525 and RGI145_RS16640 and RGI145_RS09760 and RGI145_RS03910 and RGI145_RS08580 and RGI145_RS18315 and RGI145_RS15115 and RGI145_RS05840 and RGI145_RS12250

superpathway of histidine, purine, and pyrimidine biosynthesis
1. (S)-dihydroorotate:quinone oxidoreductase, EC 1.3.3.1, 1.3.5.2
   S-Dihydroorotate + Ubiquinone-8 => Orotate + Ubiquinol-8  (cytosol)
   Genes: RGI145_RS04990

Respiration
1. Ferredoxin:NADP+ oxidoreductase, EC 1.18.1.2
   NADP + H+ + Reducedferredoxin <=> NADPH + Oxidizedferredoxin  (cytosol)
   Genes: RGI145_RS04260 or RGI145_RS18985

Tryptophan metabolism
1. L-tryptophan:oxygen 2,3-oxidoreductase (decyclizing), EC 1.13.11.11, 1.13.11.52
   O2 + L-Tryptophan => N-Formylkynurenine  (cytosol)
   Genes: RGI145_RS17870

pentose phosphate pathway (oxidative branch) I
1. D-glucose-6-phosphate:NADP+ 1-oxidoreductase, EC 1.1.1.363, 1.1.1.49
   NADP + D-glucose-6-phosphate <=> NADPH + H+ + 6-phospho-D-glucono-1-5-lactone  (cytosol)
   Genes: RGI145_RS16355

Fatty acid activation
1. fatty-acid--CoA ligase (octadecenoate)
   ATP + CoA + octadecenoate => PPi + AMP + Octadecenoyl-CoA  (cytosol)
   Genes: RGI145_RS20145 and RGI145_RS20070 and RGI145_RS16485 and RGI145_RS06510 and RGI145_RS00230 and RGI145_RS14535 and RGI145_RS00975

L-leucine degradation I
1. 4-methyl-2-oxopentanoate:NAD+ oxidoreductase (CoA-mehtylpropanoylating), EC 1.2.1.25
   NADH + CO2 + Isovaleryl-CoA => NAD + CoA + 4MOP  (cytosol)

Teichoic acid biosynthesis
1. trans-hexaprenyltranstransferase, EC 2.5.1.-, 2.5.1.30
   Isopentenyldiphosphate + all-trans-Hexaprenyl diphosphate => PPi + H+ + all-trans-Heptaprenyl diphosphate  (cytosol)

Toluene degradation
1. 4-Hydroxybenzaldehyde:NADP+ oxidoreductase, EC 1.2.1.7
   H2O + NADP + p-Hydroxybenzaldehyde => NADPH + 2 H+ + 4-Hydroxybenzoate  (cytosol)

Fatty acid synthesis
1. b-ketoacyl synthetase (n-C18:1)
   15 NADPH + Acetyl-CoA + 22 H+ + 8 Malonyl-CoA => 7 H2O + 15 NADP + 9 CoA + 8 CO2 + octadecenoate  (cytosol)

Threonine and Lysine Metabolism
1. diaminopimelate dehydrogenase
   NADPH + NH3 + 2 H+ + tetrahydrodipicolinate => NADP + meso-2,6-Diaminopimelate  (cytosol)

L-isoleucine degradation I
1. (S)-3-methyl-2-oxopentanoate:NAD+ 2-oxidoreductase (CoA-methylbutanoylating), EC 1.2.1.-, 1.2.1.25
   NAD + CoA + 3MOP => NADH + CO2 + 2-Methylbutyryl-CoA  (cytosol)

L-lysine biosynthesis I
1. L-Aspartate-4-semialdehyde hydro-lyase (adding pyruvate and cyclizing), EC 4.2.1.52
   Pyruvate + L-Aspartate4-semialdehyde => 2 H2O + H+ + Dihydrodipicolinate  (cytosol)